A KEGG organism pathway
Organism: Christiangramia fulva (Prokaryotes > Bacteria > Bacteroidota > Christiangramia)
Genes are placed on KEGG's reference pathway by orthology. The organism may not use every step.

Reaction sequence 1:
Step 1: Pyruvate => (S)-2-Acetolactate. (S)-2-Acetolactate + CO2 <=> 2 Pyruvate (R00226, EC 2.2.1.6). Catalysed by acetolactate synthase I/II/III large subunit: ilvB (C7S20_17860); acetolactate synthase I/III small subunit: ilvN (C7S20_17855).
Step 2: (S)-2-Acetolactate <=> 3-Hydroxy-3-methyl-2-oxobutanoic acid (R05071, EC 1.1.1.86). Catalysed by ketol-acid reductoisomerase: C7S20_17850.
Step 3: 3-Hydroxy-3-methyl-2-oxobutanoic acid => (R)-2,3-Dihydroxy-3-methylbutanoate. (R)-2,3-Dihydroxy-3-methylbutanoate + NADP+ <=> 3-Hydroxy-3-methyl-2-oxobutanoic acid + NADPH + H+ (R04440, EC 1.1.1.86). Catalysed by ketol-acid reductoisomerase: C7S20_17850.
Alternative to steps 2-3: (S)-2-Acetolactate => (R)-2,3-Dihydroxy-3-methylbutanoate. (R)-2,3-Dihydroxy-3-methylbutanoate + NADP+ <=> (S)-2-Acetolactate + NADPH + H+ (R04439, EC 1.1.1.86). Catalysed by ketol-acid reductoisomerase: C7S20_17850.
Step 4: (R)-2,3-Dihydroxy-3-methylbutanoate => 3-Methyl-2-oxobutanoic acid. (R)-2,3-Dihydroxy-3-methylbutanoate <=> 3-Methyl-2-oxobutanoic acid + H2O (R04441, EC 4.2.1.9). Catalysed by dihydroxy-acid dehydratase: ilvD (C7S20_17865).
Step 5: 3-Methyl-2-oxobutanoic acid <=> L-Valine. L-Valine + 2-Oxoglutarate <=> 3-Methyl-2-oxobutanoic acid + L-Glutamate (R01214, EC 2.6.1.42). Catalysed by branched-chain amino acid aminotransferase: C7S20_10770, C7S20_14995.
Step 6: New starting compound: 2-Oxobutanoate => (S)-2-Aceto-2-hydroxybutanoate. Pyruvate + 2-Oxobutanoate <=> (S)-2-Aceto-2-hydroxybutanoate + CO2 (R08648, EC 2.2.1.6). Catalysed by acetolactate synthase I/II/III large subunit: ilvB; acetolactate synthase I/III small subunit: ilvN.
Step 7: (S)-2-Aceto-2-hydroxybutanoate <=> (R)-3-Hydroxy-3-methyl-2-oxopentanoate (R05069, EC 1.1.1.86). Catalysed by ketol-acid reductoisomerase: C7S20_17850.
Step 8: (R)-3-Hydroxy-3-methyl-2-oxopentanoate => (R)-2,3-Dihydroxy-3-methylpentanoate. (R)-2,3-Dihydroxy-3-methylpentanoate + NADP+ <=> (R)-3-Hydroxy-3-methyl-2-oxopentanoate + NADPH + H+ (R05068, EC 1.1.1.86). Catalysed by ketol-acid reductoisomerase: C7S20_17850.
Step 9: (R)-2,3-Dihydroxy-3-methylpentanoate => (S)-3-Methyl-2-oxopentanoic acid. (R)-2,3-Dihydroxy-3-methylpentanoate <=> (S)-3-Methyl-2-oxopentanoic acid + H2O (R05070, EC 4.2.1.9). Catalysed by dihydroxy-acid dehydratase: ilvD.
Step 10: (S)-3-Methyl-2-oxopentanoic acid <=> L-Isoleucine. L-Isoleucine + 2-Oxoglutarate <=> (S)-3-Methyl-2-oxopentanoic acid + L-Glutamate (R02199, EC 2.6.1.42). Catalysed by branched-chain amino acid aminotransferase: C7S20_10770, C7S20_14995.

Reaction sequence 2:
Step 1: L-Aspartate => 4-Phospho-L-aspartate. ATP + L-Aspartate <=> ADP + 4-Phospho-L-aspartate (R00480, EC 2.7.2.4). Catalysed by aspartate kinase: C7S20_04355, C7S20_14235; bifunctional aspartokinase / homoserine dehydrogenase 1: C7S20_09495, C7S20_17290.
Step 2: 4-Phospho-L-aspartate => L-Aspartate 4-semialdehyde. L-Aspartate 4-semialdehyde + Orthophosphate + NADP+ <=> 4-Phospho-L-aspartate + NADPH + H+ (R02291, EC 1.2.1.11). Catalysed by aspartate-semialdehyde dehydrogenase: C7S20_05330.
Step 3: L-Aspartate 4-semialdehyde => (2S,4S)-4-Hydroxy-2,3,4,5-tetrahydrodipicolinate. L-Aspartate 4-semialdehyde + Pyruvate <=> (2S,4S)-4-Hydroxy-2,3,4,5-tetrahydrodipicolinate + H2O (R10147, EC 4.3.3.7). Catalysed by 4-hydroxy-tetrahydrodipicolinate synthase: C7S20_00520.
Step 4: (2S,4S)-4-Hydroxy-2,3,4,5-tetrahydrodipicolinate => 2,3,4,5-Tetrahydrodipicolinate. 2,3,4,5-Tetrahydrodipicolinate + NAD+ + H2O <=> (2S,4S)-4-Hydroxy-2,3,4,5-tetrahydrodipicolinate + NADH + H+ (R04198, EC 1.17.1.8). Catalysed by 4-hydroxy-tetrahydrodipicolinate reductase: dapB (C7S20_12155). Alternatively: 2,3,4,5-Tetrahydrodipicolinate + NADP+ + H2O <=> (2S,4S)-4-Hydroxy-2,3,4,5-tetrahydrodipicolinate + NADPH + H+ (R04199, EC 1.17.1.8). Catalysed by 4-hydroxy-tetrahydrodipicolinate reductase: dapB.
Step 5: 2,3,4,5-Tetrahydrodipicolinate => LL-2,6-Diaminoheptanedioate. LL-2,6-Diaminoheptanedioate + 2-Oxoglutarate <=> 2,3,4,5-Tetrahydrodipicolinate + L-Glutamate + H2O (R07613, EC 2.6.1.83). Catalysed by LL-diaminopimelate aminotransferase: C7S20_09580.
Step 6: LL-2,6-Diaminoheptanedioate <=> meso-2,6-Diaminoheptanedioate (R02735, EC 5.1.1.7). Catalysed by diaminopimelate epimerase: C7S20_00625.
Step 7: meso-2,6-Diaminoheptanedioate => L-Lysine. meso-2,6-Diaminoheptanedioate <=> L-Lysine + CO2 (R00451, EC 4.1.1.20). Catalysed by diaminopimelate decarboxylase: lysA (C7S20_11895).

Reaction sequence 3:
Step 1: 5-Phospho-alpha-D-ribose 1-diphosphate => 1-(5-Phospho-D-ribosyl)-ATP. 1-(5-Phospho-D-ribosyl)-ATP + Diphosphate <=> ATP + 5-Phospho-alpha-D-ribose 1-diphosphate (R01071, EC 2.4.2.17). Catalysed by ATP phosphoribosyltransferase: C7S20_13520.
Step 2: 1-(5-Phospho-D-ribosyl)-ATP => Phosphoribosyl-AMP. 1-(5-Phospho-D-ribosyl)-ATP + H2O <=> Phosphoribosyl-AMP + Diphosphate (R04035, EC 3.6.1.31). Catalysed by phosphoribosyl-AMP cyclohydrolase / phosphoribosyl-ATP pyrophosphohydrolase: C7S20_13560.
Step 3: Phosphoribosyl-AMP => 5-(5-Phospho-D-ribosylaminoformimino)-1-(5-phosphoribosyl)-imidazole-4-carboxamide. Phosphoribosyl-AMP + H2O <=> 5-(5-Phospho-D-ribosylaminoformimino)-1-(5-phosphoribosyl)-imidazole-4-carboxamide (R04037, EC 3.5.4.19). Catalysed by phosphoribosyl-AMP cyclohydrolase / phosphoribosyl-ATP pyrophosphohydrolase: C7S20_13560.
Step 4: 5-(5-Phospho-D-ribosylaminoformimino)-1-(5-phosphoribosyl)-imidazole-4-carboxamide <=> N-(5'-Phospho-D-1'-ribulosylformimino)-5-amino-1-(5''-phospho-D-ribosyl)-4-imidazolecarboxamide (R04640, EC 5.3.1.16). Catalysed by phosphoribosylformimino-5-aminoimidazole carboxamide ribotide isomerase: hisA (C7S20_13550).
Step 5: N-(5'-Phospho-D-1'-ribulosylformimino)-5-amino-1-(5''-phospho-D-ribosyl)-4-imidazolecarboxamide => D-erythro-1-(Imidazol-4-yl)glycerol 3-phosphate. N-(5'-Phospho-D-1'-ribulosylformimino)-5-amino-1-(5''-phospho-D-ribosyl)-4-imidazolecarboxamide + L-Glutamine <=> D-erythro-1-(Imidazol-4-yl)glycerol 3-phosphate + 1-(5'-Phosphoribosyl)-5-amino-4-imidazolecarboxamide + L-Glutamate (R04558, EC 4.3.2.10). Catalysed by imidazole glycerol-phosphate synthase subunit HisF: C7S20_13555; imidazole glycerol-phosphate synthase subunit HisH: hisH (C7S20_13540).
Step 6: D-erythro-1-(Imidazol-4-yl)glycerol 3-phosphate => 3-(Imidazol-4-yl)-2-oxopropyl phosphate. D-erythro-1-(Imidazol-4-yl)glycerol 3-phosphate <=> 3-(Imidazol-4-yl)-2-oxopropyl phosphate + H2O (R03457, EC 4.2.1.19). Catalysed by imidazoleglycerol-phosphate dehydratase / histidinol-phosphatase: C7S20_13535.
Step 7: 3-(Imidazol-4-yl)-2-oxopropyl phosphate => L-Histidinol phosphate. L-Histidinol phosphate + 2-Oxoglutarate <=> 3-(Imidazol-4-yl)-2-oxopropyl phosphate + L-Glutamate (R03243, EC 2.6.1.9). Catalysed by histidinol-phosphate aminotransferase: hisC (C7S20_13530).
Step 8: L-Histidinol phosphate => L-Histidinol. L-Histidinol phosphate + H2O <=> L-Histidinol + Orthophosphate (R03013, EC 3.1.3.15). Catalysed by imidazoleglycerol-phosphate dehydratase / histidinol-phosphatase: C7S20_13535.
Step 9: L-Histidinol => L-Histidinal. L-Histidinol + NAD+ <=> L-Histidinal + NADH + H+ (R03012, EC 1.1.1.23). Catalysed by histidinol dehydrogenase: hisD (C7S20_13525).
Step 10: L-Histidinal => L-Histidine. L-Histidinal + H2O + NAD+ <=> L-Histidine + NADH + H+ (R01163, EC 1.1.1.23). Catalysed by histidinol dehydrogenase: hisD.

Reaction sequence 4:
Step 1: Glycerone phosphate <=> D-Glyceraldehyde 3-phosphate. D-Glyceraldehyde 3-phosphate <=> Glycerone phosphate (R01015, EC 5.3.1.1). Catalysed by triosephosphate isomerase (TIM): C7S20_09985.
Step 2: D-Glyceraldehyde 3-phosphate <=> 3-Phospho-D-glyceroyl phosphate. D-Glyceraldehyde 3-phosphate + Orthophosphate + NAD+ <=> 3-Phospho-D-glyceroyl phosphate + NADH + H+ (R01061, EC 1.2.1.12, 1.2.1.59). Catalysed by glyceraldehyde 3-phosphate dehydrogenase (phosphorylating): C7S20_00635, gap (C7S20_01515), gap (C7S20_17930); glyceraldehyde-3-phosphate dehydrogenase (NAD(P)+) (phosphorylating): C7S20_15660. Alternatively: D-Glyceraldehyde 3-phosphate + Orthophosphate + NADP+ <=> 3-Phospho-D-glyceroyl phosphate + NADPH + H+ (R01063, EC 1.2.1.59). Catalysed by glyceraldehyde-3-phosphate dehydrogenase (NAD(P)+) (phosphorylating): C7S20_15660.
Step 3: 3-Phospho-D-glyceroyl phosphate <=> 3-Phospho-D-glycerate. ATP + 3-Phospho-D-glycerate <=> ADP + 3-Phospho-D-glyceroyl phosphate (R01512, EC 2.7.2.3). Catalysed by phosphoglycerate kinase: pgk (C7S20_05950).
Step 4: 3-Phospho-D-glycerate <=> 2-Phospho-D-glycerate. 2-Phospho-D-glycerate <=> 3-Phospho-D-glycerate (R01518, EC 5.4.2.12). Catalysed by 2,3-bisphosphoglycerate-independent phosphoglycerate mutase: C7S20_09905.
Step 5: 2-Phospho-D-glycerate <=> Phosphoenolpyruvate. 2-Phospho-D-glycerate <=> Phosphoenolpyruvate + H2O (R00658, EC 4.2.1.11). Catalysed by enolase 1/2/3: C7S20_01960.
Step 6: Phosphoenolpyruvate => Pyruvate. ATP + Pyruvate <=> ADP + Phosphoenolpyruvate (R00200, EC 2.7.1.40). Catalysed by pyruvate kinase: pyk (C7S20_05150).

Reaction sequence 5:
Step 1: Chorismate => Anthranilate. Chorismate + Ammonia <=> Anthranilate + Pyruvate + H2O (R00985, EC 4.1.3.27). Catalysed by anthranilate synthase component I: C7S20_01310; anthranilate synthase component II: C7S20_01315. Alternatively: Chorismate + L-Glutamine <=> Anthranilate + Pyruvate + L-Glutamate (R00986, EC 4.1.3.27). Catalysed by anthranilate synthase component I: C7S20_01310; anthranilate synthase component II: C7S20_01315.
Step 2: Anthranilate => N-(5-Phospho-D-ribosyl)anthranilate. N-(5-Phospho-D-ribosyl)anthranilate + Diphosphate <=> Anthranilate + 5-Phospho-alpha-D-ribose 1-diphosphate (R01073, EC 2.4.2.18). Catalysed by anthranilate phosphoribosyltransferase: trpD (C7S20_01320).
Step 3: N-(5-Phospho-D-ribosyl)anthranilate <=> 1-(2-Carboxyphenylamino)-1-deoxy-D-ribulose 5-phosphate (R03509, EC 5.3.1.24). Catalysed by phosphoribosylanthranilate isomerase: C7S20_01330.
Step 4: 1-(2-Carboxyphenylamino)-1-deoxy-D-ribulose 5-phosphate => Indoleglycerol phosphate. 1-(2-Carboxyphenylamino)-1-deoxy-D-ribulose 5-phosphate <=> Indoleglycerol phosphate + CO2 + H2O (R03508, EC 4.1.1.48). Catalysed by indole-3-glycerol phosphate synthase: C7S20_01325.
Step 5: Indoleglycerol phosphate => L-Tryptophan. L-Serine + Indoleglycerol phosphate <=> L-Tryptophan + D-Glyceraldehyde 3-phosphate + H2O (R02722, EC 4.2.1.20). Catalysed by tryptophan synthase alpha chain: C7S20_01340; tryptophan synthase beta chain: trpB (C7S20_01335).

Reaction sequence 6:
Step 1: L-Aspartate => 4-Phospho-L-aspartate. Reaction R00480 (C7S20_04355, C7S20_14235, C7S20_09495, C7S20_17290), as in step 1 of reaction sequence 2.
Step 2: 4-Phospho-L-aspartate => L-Aspartate 4-semialdehyde. Reaction R02291 (C7S20_05330), as in step 2 of reaction sequence 2.
Step 3: L-Aspartate 4-semialdehyde => L-Homoserine. L-Homoserine + NAD+ <=> L-Aspartate 4-semialdehyde + NADH + H+ (R01773, EC 1.1.1.3). Catalysed by bifunctional aspartokinase / homoserine dehydrogenase 1: C7S20_09495, C7S20_17290. Alternatively: L-Homoserine + NADP+ <=> L-Aspartate 4-semialdehyde + NADPH + H+ (R01775, EC 1.1.1.3). Catalysed by bifunctional aspartokinase / homoserine dehydrogenase 1: C7S20_09495, C7S20_17290.
Step 4: L-Homoserine => O-Phospho-L-homoserine. ATP + L-Homoserine <=> ADP + O-Phospho-L-homoserine (R01771, EC 2.7.1.39). Catalysed by homoserine kinase: C7S20_17285.
Step 5: O-Phospho-L-homoserine => L-Threonine. O-Phospho-L-homoserine + H2O <=> L-Threonine + Orthophosphate (R01466, EC 4.2.3.1). Catalysed by threonine synthase: C7S20_17280.

Reaction sequence 7:
Step 1: D-Fructose 6-phosphate + D-Glyceraldehyde 3-phosphate <=> D-Erythrose 4-phosphate + D-Xylulose 5-phosphate (R01067, EC 2.2.1.1). Catalysed by transketolase: C7S20_00765, C7S20_00770, C7S20_13720, C7S20_13725.
Step 2: D-Erythrose 4-phosphate + D-Fructose 6-phosphate <=> Sedoheptulose 7-phosphate + D-Glyceraldehyde 3-phosphate. Sedoheptulose 7-phosphate + D-Glyceraldehyde 3-phosphate <=> D-Erythrose 4-phosphate + D-Fructose 6-phosphate (R08575, EC 2.2.1.2). Catalysed by transaldolase: fsa (C7S20_11595), fsa (C7S20_13715).
Step 3: Sedoheptulose 7-phosphate + D-Glyceraldehyde 3-phosphate <=> D-Ribose 5-phosphate + D-Xylulose 5-phosphate (R01641, EC 2.2.1.1). Catalysed by transketolase: C7S20_00765, C7S20_00770, C7S20_13720, C7S20_13725.
Step 4: D-Xylulose 5-phosphate <=> D-Ribulose 5-phosphate. D-Ribulose 5-phosphate <=> D-Xylulose 5-phosphate (R01529, EC 5.1.3.1). Catalysed by ribulose-phosphate 3-epimerase: C7S20_09745.
Step 5: D-Ribulose 5-phosphate <=> D-Ribose 5-phosphate. D-Ribose 5-phosphate <=> D-Ribulose 5-phosphate (R01056, EC 5.3.1.6). Catalysed by ribose 5-phosphate isomerase B: rpiB (C7S20_05860).

Reaction sequence 8:
Step 1: Oxaloacetate + Acetyl-CoA => Citrate. Citrate + CoA <=> Acetyl-CoA + H2O + Oxaloacetate (R00351, EC 2.3.3.1). Catalysed by citrate synthase: gltA (C7S20_01950).
Step 2: Citrate => Isocitrate. Citrate <=> cis-Aconitate + H2O (R01325, EC 4.2.1.3). Catalysed by aconitate hydratase A / 2-methylisocitrate dehydratase: C7S20_14425, acnA (C7S20_18900). Then: Isocitrate <=> cis-Aconitate + H2O (R01900, EC 4.2.1.3). Catalysed by aconitate hydratase A / 2-methylisocitrate dehydratase: C7S20_14425, acnA. Alternatively: Citrate <=> Isocitrate (R01324, EC 4.2.1.3). Catalysed by aconitate hydratase A / 2-methylisocitrate dehydratase: C7S20_14425, acnA.
Step 3: Isocitrate => 2-Oxoglutarate. Isocitrate + NADP+ <=> Oxalosuccinate + NADPH + H+ (R01899, EC 1.1.1.42). Catalysed by isocitrate dehydrogenase: C7S20_00655. Then: Oxalosuccinate <=> 2-Oxoglutarate + CO2 (R00268, EC 1.1.1.42). Catalysed by isocitrate dehydrogenase: C7S20_00655. Alternatively: Isocitrate + NADP+ <=> 2-Oxoglutarate + CO2 + NADPH + H+ (R00267, EC 1.1.1.42). Catalysed by isocitrate dehydrogenase: C7S20_00655.

Reaction sequence 9:
Step 1: L-Glutamate => L-Glutamyl 5-phosphate. ATP + L-Glutamate <=> ADP + L-Glutamyl 5-phosphate (R00239, EC 2.7.2.11). Catalysed by glutamate 5-kinase: proB (C7S20_17255).
Step 2: L-Glutamyl 5-phosphate => L-Glutamate 5-semialdehyde. L-Glutamate 5-semialdehyde + Orthophosphate + NADP+ <=> L-Glutamyl 5-phosphate + NADPH + H+ (R03313, EC 1.2.1.41). Catalysed by glutamate-5-semialdehyde dehydrogenase: C7S20_17260.
Step 3: L-Glutamate 5-semialdehyde => (S)-1-Pyrroline-5-carboxylate. L-Glutamate 5-semialdehyde <=> (S)-1-Pyrroline-5-carboxylate + H2O (R03314). Non-enzymatic.
Step 4: (S)-1-Pyrroline-5-carboxylate => L-Proline. L-Proline + NADP+ <=> (S)-1-Pyrroline-5-carboxylate + NADPH + H+ (R01251, EC 1.5.1.2). Catalysed by pyrroline-5-carboxylate reductase: proC (C7S20_17250), proC (C7S20_17825).

Reaction sequence 10 (genes listed for only part of it):
Step 1: L-Aspartate => 4-Phospho-L-aspartate. Reaction R00480 (C7S20_04355, C7S20_14235, C7S20_09495, C7S20_17290), as in step 1 of reaction sequence 2.
Step 2: 4-Phospho-L-aspartate => L-Aspartate 4-semialdehyde. Reaction R02291 (C7S20_05330), as in step 2 of reaction sequence 2.
Step 3: L-Aspartate 4-semialdehyde => (2S,4S)-4-Hydroxy-2,3,4,5-tetrahydrodipicolinate. Reaction R10147 (C7S20_00520), as in step 3 of reaction sequence 2.
Step 4: (2S,4S)-4-Hydroxy-2,3,4,5-tetrahydrodipicolinate => 2,3,4,5-Tetrahydrodipicolinate. Reaction R04198 (dapB), as in step 4 of reaction sequence 2. Alternatively: Reaction R04199 (dapB), as in step 4 of reaction sequence 2.
Step 5: 2,3,4,5-Tetrahydrodipicolinate => N-Succinyl-2-L-amino-6-oxoheptanedioate. Succinyl-CoA + 2,3,4,5-Tetrahydrodipicolinate + H2O <=> CoA + N-Succinyl-2-L-amino-6-oxoheptanedioate (R04365, EC 2.3.1.117). Catalysed by 2,3,4,5-tetrahydropyridine-2,6-dicarboxylate N-succinyltransferase: C7S20_11490.
Step 6: N-Succinyl-2-L-amino-6-oxoheptanedioate => N-Succinyl-LL-2,6-diaminoheptanedioate. N-Succinyl-LL-2,6-diaminoheptanedioate + 2-Oxoglutarate <=> N-Succinyl-2-L-amino-6-oxoheptanedioate + L-Glutamate (R04475, EC 2.6.1.17). Catalysed by acetylornithine/N-succinyldiaminopimelate aminotransferase: C7S20_12000, C7S20_17820.
Step 7: N-Succinyl-LL-2,6-diaminoheptanedioate => LL-2,6-Diaminoheptanedioate. Reaction R02734. No gene is listed for this step.
Step 8: LL-2,6-Diaminoheptanedioate => meso-2,6-Diaminoheptanedioate. Reaction R02735 (C7S20_00625), as in step 6 of reaction sequence 2.
Step 9: meso-2,6-Diaminoheptanedioate => L-Lysine. Reaction R00451 (lysA), as in step 7 of reaction sequence 2.

Reaction sequence 11 (genes listed for only part of it):
Step 1: L-Aspartate => 4-Phospho-L-aspartate. Reaction R00480 (C7S20_04355, C7S20_14235, C7S20_09495, C7S20_17290), as in step 1 of reaction sequence 2.
Step 2: 4-Phospho-L-aspartate => L-Aspartate 4-semialdehyde. Reaction R02291 (C7S20_05330), as in step 2 of reaction sequence 2.
Step 3: L-Aspartate 4-semialdehyde => L-Homoserine. Reaction R01773 (C7S20_09495, C7S20_17290), as in step 3 of reaction sequence 6. Alternatively: Reaction R01775 (C7S20_09495, C7S20_17290), as in step 3 of reaction sequence 6.
Step 4: L-Homoserine => O-Succinyl-L-homoserine. Reaction R01777. No gene is listed for this step.
Step 5: O-Succinyl-L-homoserine => L-Cystathionine. Reaction R03260. No gene is listed for this step.
Step 6: From the product of step 3: L-Homoserine => O-Phospho-L-homoserine. Reaction R01771 (C7S20_17285), as in step 4 of reaction sequence 6.
Step 7: O-Phospho-L-homoserine => L-Cystathionine. Reaction R13363. No gene is listed for this step.
Step 8: L-Cystathionine => L-Homocysteine. L-Cystathionine + H2O <=> L-Homocysteine + Ammonia + Pyruvate (R01286, EC 4.4.1.13). Catalysed by cysteine-S-conjugate beta-lyase: C7S20_04905, C7S20_11950.
Step 9: L-Homocysteine => L-Methionine. 5-Methyltetrahydrofolate + L-Homocysteine <=> Tetrahydrofolate + L-Methionine (R00946, EC 2.1.1.13). Catalysed by 5-methyltetrahydrofolate--homocysteine methyltransferase: C7S20_09545, C7S20_09550.

Reaction sequence 12 (genes listed for only part of it):
Step 1: L-Glutamate => N-Acetyl-L-glutamate. Reaction R00259. No gene is listed for this step.
Step 2: N-Acetyl-L-glutamate => N-Acetyl-L-glutamate 5-phosphate. ATP + N-Acetyl-L-glutamate <=> ADP + N-Acetyl-L-glutamate 5-phosphate (R02649, EC 2.7.2.8). Catalysed by acetylglutamate kinase: argB (C7S20_17810).
Step 3: N-Acetyl-L-glutamate 5-phosphate => N-Acetyl-L-glutamate 5-semialdehyde. N-Acetyl-L-glutamate 5-semialdehyde + Orthophosphate + NADP+ <=> N-Acetyl-L-glutamate 5-phosphate + NADPH + H+ (R03443, EC 1.2.1.38). Catalysed by N-acetyl-gamma-glutamyl-phosphate reductase: C7S20_17830.
Step 4: N-Acetyl-L-glutamate 5-semialdehyde => N-Acetylornithine. N-Acetylornithine + 2-Oxoglutarate <=> N-Acetyl-L-glutamate 5-semialdehyde + L-Glutamate (R02283, EC 2.6.1.11). Catalysed by acetylornithine/N-succinyldiaminopimelate aminotransferase: C7S20_12000, C7S20_17820.
Step 5: N-Acetylornithine + Carbamoyl phosphate => N-Acetyl-L-citrulline. Reaction R07245. No gene is listed for this step.
Step 6: N-Acetyl-L-citrulline => L-Citrulline. N-Acetyl-L-citrulline + H2O <=> Acetate + L-Citrulline (R09107, EC 3.5.1.16). Catalysed by acetylornithine deacetylase: C7S20_17805.
Step 7: L-Citrulline + L-Aspartate => N-(L-Arginino)succinate. ATP + L-Citrulline + L-Aspartate <=> AMP + Diphosphate + N-(L-Arginino)succinate (R01954, EC 6.3.4.5). Catalysed by argininosuccinate synthase: C7S20_17835.
Step 8: N-(L-Arginino)succinate => L-Arginine + Fumarate. N-(L-Arginino)succinate <=> Fumarate + L-Arginine (R01086, EC 4.3.2.1). Catalysed by argininosuccinate lyase: argH (C7S20_17800).

Reaction sequence 13 (genes listed for only part of it):
Step 1: Phosphoenolpyruvate + D-Erythrose 4-phosphate => 2-Dehydro-3-deoxy-D-arabino-heptonate 7-phosphate. Reaction R01826. No gene is listed for this step.
Step 2: 2-Dehydro-3-deoxy-D-arabino-heptonate 7-phosphate => 3-Dehydroquinate. 2-Dehydro-3-deoxy-D-arabino-heptonate 7-phosphate <=> 3-Dehydroquinate + Orthophosphate (R03083, EC 4.2.3.4). Catalysed by 3-dehydroquinate synthase: aroB (C7S20_13955).
Step 3: 3-Dehydroquinate => 3-Dehydroshikimate. 3-Dehydroquinate <=> 3-Dehydroshikimate + H2O (R03084, EC 4.2.1.10). Catalysed by 3-dehydroquinate dehydratase II: aroQ (C7S20_16440).
Step 4: 3-Dehydroshikimate => Shikimate. Reaction R02413. No gene is listed for this step.
Step 5: Shikimate => Shikimate 3-phosphate. ATP + Shikimate <=> ADP + Shikimate 3-phosphate (R02412, EC 2.7.1.71). Catalysed by shikimate kinase: C7S20_00800.
Step 6: Shikimate 3-phosphate => 5-O-(1-Carboxyvinyl)-3-phosphoshikimate. Phosphoenolpyruvate + Shikimate 3-phosphate <=> Orthophosphate + 5-O-(1-Carboxyvinyl)-3-phosphoshikimate (R03460, EC 2.5.1.19). Catalysed by 3-phosphoshikimate 1-carboxyvinyltransferase: aroA (C7S20_09620).
Step 7: 5-O-(1-Carboxyvinyl)-3-phosphoshikimate => Chorismate. 5-O-(1-Carboxyvinyl)-3-phosphoshikimate <=> Chorismate + Orthophosphate (R01714, EC 4.2.3.5). Catalysed by chorismate synthase: C7S20_14560.

Reaction sequence 14:
Step 1: Chorismate <=> Prephenate (R01715, EC 5.4.99.5). Catalysed by chorismate mutase: C7S20_09590.
Step 2: Prephenate => Phenylpyruvate. Prephenate <=> Phenylpyruvate + H2O + CO2 (R01373, EC 4.2.1.51). Catalysed by prephenate dehydratase: C7S20_09575.
Step 3: Phenylpyruvate => L-Phenylalanine. L-Phenylalanine + 2-Oxoglutarate <=> Phenylpyruvate + L-Glutamate (R00694, EC 2.6.1.1, 2.6.1.9). Catalysed by aspartate aminotransferase: C7S20_01480, C7S20_09795; histidinol-phosphate aminotransferase: hisC.

Reaction sequence 15:
Step 1: Chorismate => Prephenate. Reaction R01715 (C7S20_09590), as in step 1 of reaction sequence 14.
Step 2: Prephenate => 3-(4-Hydroxyphenyl)pyruvate. Prephenate + NAD+ <=> 3-(4-Hydroxyphenyl)pyruvate + CO2 + NADH + H+ (R01728, EC 1.3.1.12). Catalysed by prephenate dehydrogenase: C7S20_09585.
Step 3: 3-(4-Hydroxyphenyl)pyruvate => L-Tyrosine. L-Tyrosine + 2-Oxoglutarate <=> 3-(4-Hydroxyphenyl)pyruvate + L-Glutamate (R00734, EC 2.6.1.1, 2.6.1.9). Catalysed by aspartate aminotransferase: C7S20_01480, C7S20_09795; histidinol-phosphate aminotransferase: hisC.

Reaction sequence 16 (genes listed for only part of it):
Step 1: Pyruvate => (R)-2-Methylmalate. Reaction R07399. No gene is listed for this step.
Step 2: (R)-2-Methylmalate => 2-Methylmaleate. (R)-2-Methylmalate <=> 2-Methylmaleate + H2O (R03896, EC 4.2.1.35). Catalysed by 3-isopropylmalate/(R)-2-methylmalate dehydratase large subunit: leuC (C7S20_17785); 3-isopropylmalate/(R)-2-methylmalate dehydratase small subunit: leuD (C7S20_17790).
Step 3: 2-Methylmaleate => D-erythro-3-Methylmalate. 2-Methylmaleate + H2O <=> D-erythro-3-Methylmalate (R03898, EC 4.2.1.35). Catalysed by 3-isopropylmalate/(R)-2-methylmalate dehydratase large subunit: leuC; 3-isopropylmalate/(R)-2-methylmalate dehydratase small subunit: leuD.
Step 4: D-erythro-3-Methylmalate => 2-Oxobutanoate. 2-Oxobutanoate + CO2 + NADH + H+ <=> D-erythro-3-Methylmalate + NAD+ (R00994, EC 1.1.1.85). Catalysed by 3-isopropylmalate dehydrogenase: leuB (C7S20_17795).

Reaction sequence 17 (genes listed for only part of it):
Step 1: 3-Phospho-D-glycerate <=> 3-Phosphonooxypyruvate. 3-Phospho-D-glycerate + NAD+ <=> 3-Phosphonooxypyruvate + NADH + H+ (R01513, EC 1.1.1.95). Catalysed by D-3-phosphoglycerate dehydrogenase / 2-oxoglutarate reductase: C7S20_04370, C7S20_14850, C7S20_18235.
Step 2: 3-Phosphonooxypyruvate <=> O-Phospho-L-serine. O-Phospho-L-serine + 2-Oxoglutarate <=> 3-Phosphonooxypyruvate + L-Glutamate (R04173, EC 2.6.1.52). Catalysed by phosphoserine aminotransferase: C7S20_14845.
Step 3: O-Phospho-L-serine => L-Serine. Reaction R00582. No gene is listed for this step.

Reaction sequence 18 (genes listed for only part of it):
Step 1: D-Ribulose 5-phosphate + Formaldehyde <=> D-arabino-Hex-3-ulose 6-phosphate. Reaction R05338. No gene is listed for this step.
Step 2: D-arabino-Hex-3-ulose 6-phosphate <=> D-Fructose 6-phosphate. Reaction R05339. No gene is listed for this step.
Step 3: D-Fructose 6-phosphate <=> D-Fructose 1,6-bisphosphate. ATP + D-Fructose 6-phosphate <=> ADP + D-Fructose 1,6-bisphosphate (R00756, EC 2.7.1.11). Catalysed by 6-phosphofructokinase 1: C7S20_12330, pfkA (C7S20_14640), pfkA (C7S20_17935).
Step 4: D-Fructose 1,6-bisphosphate <=> D-Glyceraldehyde 3-phosphate. D-Fructose 1,6-bisphosphate <=> Glycerone phosphate + D-Glyceraldehyde 3-phosphate (R01068, EC 4.1.2.13). Catalysed by fructose-bisphosphate aldolase, class II: C7S20_09770; fructose-bisphosphate aldolase, class I: C7S20_11710.

Further reactions:
L-Threonine => 2-Oxobutanoate. L-Threonine <=> 2-Oxobutanoate + Ammonia (R00996, EC 4.3.1.19). Catalysed by threonine dehydratase: C7S20_09465, C7S20_17845.
L-Methionine => S-Adenosyl-L-methionine. Orthophosphate + Diphosphate + S-Adenosyl-L-methionine <=> ATP + L-Methionine + H2O (R00177, EC 2.5.1.6). Catalysed by S-adenosylmethionine synthetase: C7S20_09485.
N-Acetylornithine => L-Ornithine. N-Acetylornithine + H2O <=> Acetate + L-Ornithine (R00669, EC 3.5.1.16). Catalysed by acetylornithine deacetylase: C7S20_17805.
L-Arogenate => L-Phenylalanine. L-Arogenate <=> L-Phenylalanine + H2O + CO2 (R00691, EC 4.2.1.51). Catalysed by prephenate dehydratase: C7S20_09575.
L-Serine => O-Acetyl-L-serine. L-Serine + Acetyl-CoA <=> O-Acetyl-L-serine + CoA (R00586, EC 2.3.1.30). Catalysed by serine O-acetyltransferase: C7S20_14150.
L-Serine + L-Homocysteine => L-Cystathionine. L-Serine + L-Homocysteine <=> L-Cystathionine + H2O (R01290, EC 4.2.1.22). Catalysed by cystathionine beta-synthase: C7S20_10970, C7S20_13370.
D-Ribose 5-phosphate => 5-Phospho-alpha-D-ribose 1-diphosphate. ATP + D-Ribose 5-phosphate <=> AMP + 5-Phospho-alpha-D-ribose 1-diphosphate (R01049, EC 2.7.6.1). Catalysed by ribose-phosphate pyrophosphokinase: C7S20_04435, C7S20_15630.
3-Methyl-2-oxobutanoic acid => alpha-Isopropylmalate. alpha-Isopropylmalate + CoA <=> Acetyl-CoA + 3-Methyl-2-oxobutanoic acid + H2O (R01213, EC 2.3.3.13). Catalysed by 2-isopropylmalate synthase: C7S20_17780.
alpha-Isopropylmalate => (2R,3S)-3-Isopropylmalate. (2R,3S)-3-Isopropylmalate <=> alpha-Isopropylmalate (R10170, EC 4.2.1.33). Catalysed by 3-isopropylmalate/(R)-2-methylmalate dehydratase large subunit: leuC; 3-isopropylmalate/(R)-2-methylmalate dehydratase small subunit: leuD.
(2R,3S)-3-Isopropylmalate => 4-Methyl-2-oxopentanoate. (2R,3S)-3-Isopropylmalate + NAD+ <=> 4-Methyl-2-oxopentanoate + CO2 + NADH + H+ (R10052, EC 1.1.1.85). Catalysed by 3-isopropylmalate dehydrogenase: leuB.
L-Aspartate <=> Oxaloacetate. L-Aspartate + 2-Oxoglutarate <=> Oxaloacetate + L-Glutamate (R00355, EC 2.6.1.1). Catalysed by aspartate aminotransferase: C7S20_01480, C7S20_09795.
L-Aspartate => L-Asparagine. ATP + L-Aspartate + L-Glutamine + H2O <=> AMP + Diphosphate + L-Asparagine + L-Glutamate (R00578, EC 6.3.5.4). Catalysed by asparagine synthase (glutamine-hydrolysing): asnB (C7S20_00230), C7S20_01705, asnB (C7S20_17405).
L-Glutamate => L-Glutamine. ATP + L-Glutamate + Ammonia <=> ADP + Orthophosphate + L-Glutamine (R00253, EC 6.3.1.2). Catalysed by glutamine synthetase: C7S20_10635.
L-Glutamine => L-Glutamate. 2 L-Glutamate + NADP+ <=> L-Glutamine + 2-Oxoglutarate + NADPH + H+ (R00114, EC 1.4.1.13). Catalysed by glutamate synthase (NADPH) large chain: C7S20_02765; glutamate synthase (NADPH) small chain: gltD (C7S20_02770).
L-Threonine <=> Glycine. L-Threonine <=> Glycine + Acetaldehyde (R00751, EC 4.1.2.48). Catalysed by threonine aldolase: C7S20_13355.
Glycine <=> L-Serine. 5,10-Methylenetetrahydrofolate + Glycine + H2O <=> Tetrahydrofolate + L-Serine (R00945, EC 2.1.2.1). Catalysed by glycine hydroxymethyltransferase: glyA (C7S20_11570).
L-Serine => Pyruvate. L-Serine <=> Pyruvate + Ammonia (R00220, EC 4.3.1.17, 4.3.1.19). Catalysed by L-serine dehydratase: C7S20_17735; threonine dehydratase: C7S20_09465, C7S20_17845.
(S)-1-Pyrroline-5-carboxylate => L-Proline. L-Proline + NAD+ <=> (S)-1-Pyrroline-5-carboxylate + NADH + H+ (R01248, EC 1.5.1.2). Catalysed by pyrroline-5-carboxylate reductase: proC.
L-Phenylalanine => L-Tyrosine. Tetrahydrobiopterin + L-Phenylalanine + Oxygen <=> Dihydrobiopterin + L-Tyrosine + H2O (R01795, EC 1.14.16.1). Catalysed by phenylalanine-4-hydroxylase: C7S20_08820.
O-Acetyl-L-serine => S-Sulfo-L-cysteine. O-Acetyl-L-serine + Thiosulfate <=> S-Sulfo-L-cysteine + Acetate (R03132, EC 2.5.1.144). Catalysed by S-sulfo-L-cysteine synthase (O-acetyl-L-serine-dependent): cysM (C7S20_14155).
L-Histidinol => L-Histidine. L-Histidinol + 2 NAD+ + H2O <=> L-Histidine + 2 NADH + 2 H+ (R01158, EC 1.1.1.23). Catalysed by histidinol dehydrogenase: hisD.
L-Leucine <=> 4-Methyl-2-oxopentanoate. L-Leucine + 2-Oxoglutarate <=> 4-Methyl-2-oxopentanoate + L-Glutamate (R01090, EC 2.6.1.42). Catalysed by branched-chain amino acid aminotransferase: C7S20_10770, C7S20_14995.

The pathway described above: Biosynthesis of amino acids - Christiangramia fulva
KEGG pathway grs01230
Class: Pathway map

This map presents a modular architecture of the biosynthesis pathways of twenty amino acids, which may be viewed as consisting of the core part and its extensions. The core part is the KEGG module for conversion of three-carbon compounds from glyceraldehyde-3P to pyruvate, together with the pathways around serine and glycine. This KEGG module is the most conserved one in the KEGG MODULE database and is found in almost all the completely sequenced genomes. The extensions are the pathways containing the reaction modules RM001, RM033, RM032, and RM002 for biosynthesis of branched-chain amino acids (left) and basic amino acids (bottom), and the pathways for biosynthesis of histidine and aromatic amino acids (top right). It is interesting to note that the so-called essential amino acids that cannot be synthesized in human and other organisms generally appear in these extensions. Furthermore, the bottom extension of basic amino acids appears to be most divergent containing multiple pathways for lysine biosynthesis and multiple gene sets for arginine biosynthesis.

Modules complete in this genome:
Lysine biosynthesis, DAP aminotransferase pathway, aspartate => lysine (M00527)
Valine/isoleucine biosynthesis, pyruvate => valine / 2-oxobutanoate => isoleucine (M00019)
Tryptophan biosynthesis, chorismate => tryptophan (M00023)
Histidine biosynthesis, PRPP => histidine (M00026)
Citrate cycle, first carbon oxidation, oxaloacetate => 2-oxoglutarate (M00010)
Glycolysis, core module involving three-carbon compounds (M00002)
PRPP biosynthesis, ribose-5P => PRPP (M00005)
Pentose phosphate pathway, non-oxidative phase, fructose-6P => ribose-5P (M00007)
Proline biosynthesis, glutamate => proline (M00015)
Threonine biosynthesis, aspartate => homoserine => threonine (M00018)
Isoleucine biosynthesis, threonine => 2-oxobutanoate => isoleucine (M00570)
Leucine biosynthesis, 2-oxoisovalerate => 2-oxoisocaproate (M00432)
